One subsystem of EMBL GEMs Ruminococcus flavefaciens ATCC 19208, a genome-scale metabolic model of Ruminococcus flavefaciens ATCC 19208: 8 reactions and 7 genes.
The model file names no subsystems; reactions are grouped by the subsystem or pathway that their identifiers have in BiGG, VMH, KEGG or MetaCyc, so a group may be only a fragment of its pathway.

1. D-serine dehydrogenase
   NADP+ + D-Serine <-> 2-Aminomalonate semialdehyde + H+ + NADPH  (cytosol)
   Genes: L870_RS0105385 [WP_037271320_1]

2. L-serine dehydrogenase, EC 1.1.1.276
   NADP+ + L-Serine <-> 2-Aminomalonate semialdehyde + H+ + NADPH  (cytosol)
   Genes: L870_RS0105385 [WP_037271320_1]

3. Glycerate kinase, EC 2.7.1.31
   ATP + (R)-Glycerate -> D-Glycerate 2-phosphate + ADP + H+  (cytosol)
   Genes: WP_028518266.1

4. Phosphoglycerate dehydrogenase, EC 1.1.1.95
   3-Phospho-D-glycerate + NAD+ -> 3-Phosphohydroxypyruvate + H+ + NADH  (cytosol)
   Genes: L870_RS0105290 [WP_028517259_1]

5. Phosphoserine transaminase, EC 2.6.1.52
   3-Phosphohydroxypyruvate + L-Glutamate -> 2-Oxoglutarate + O-Phospho-L-serine  (cytosol)
   Genes: serC [WP_028517258_1]

6. Phosphoserine phosphatase (L-serine), EC 3.1.3.3
   H2O + O-Phospho-L-serine -> Phosphate + L-Serine  (cytosol)
   Genes: L870_RS0102980 [WP_028516872_1] or thrH [WP_028518480_1]

7. Glycine hydroxymethyltransferase, reversible, EC 2.1.2.1
   L-Serine + 5,6,7,8-Tetrahydrofolate <-> Glycine + H2O + 5,10-Methylenetetrahydrofolate  (cytosol)
   Genes: glyA [WP_028516727_1]

8. L-threonine dehydrogenase, EC 1.1.1.103
   NAD+ + L-Threonine -> L-2-Amino-3-oxobutanoate + H+ + NADH  (cytosol)

Genes: L870_RS0105385, glyA, WP_028518266.1, L870_RS0105290, serC, L870_RS0102980, thrH

Subsystem: Glycine and Serine Metabolism